Fatty acid elongation in Methanosarcina mazei Tuc01
Subsystem of Path2Models BMID000000142547, a genome-scale metabolic model of Methanosarcina mazei Tuc01. It holds 1 reaction and 1 gene.
The model assigns no subsystems; reactions are grouped by the KEGG pathway of their KEGG reaction, so a group may be only a fragment of its pathway. Arrows are two-way because the pipeline did not curate directions.

- CoA + 3-oxohexanoyl-CoA <-> acetyl-CoA(4-) + butanoyl-CoA in the intracellular. butanoyl-CoA:acetyl-CoA C-butanoyltransferase (EC 2.3.1.155, 2.3.1.16, 2.3.1.9), encoded by MMTUC01_RS04155.